iML1515_TRBA (SchubertP/DeleteriousGenes): Lipopolysaccharide Biosynthesis / Recycling
Organism: Escherichia coli str. K-12 substr. MG1655
73 reactions and 58 genes.
The model file names no subsystems; reactions are grouped by the subsystem or pathway that their identifiers have in BiGG, VMH, KEGG or MetaCyc, so a group may be only a fragment of its pathway.

1. Sedoheptulose 7-phosphate isomerase, EC 5.3.1.28
   Sedoheptulose 7-phosphate → D-Glycero-D-manno-heptose 7-phosphate + flux forward coupling for R_S7PI + fwd efficiency S7PI_enzyme  (cytosol)
   Genes: gmhA
   KEGG R05645, R09768; MetaNetX MNXR139387

2. D-glycero-D-manno-heptose 7-phosphate kinase
   ATP + D-Glycero-D-manno-heptose 7-phosphate → ADP + D-Glycero-D-manno-heptose 1,7-bisphosphate + H+ + flux forward coupling for R_GMHEPK + fwd efficiency GMHEPK_enzyme  (cytosol)
   Genes: hldE
   MetaNetX MNXR143147

3. D-glycero-D-manno-heptose 1,7-bisphosphate phosphatase
   D-Glycero-D-manno-heptose 1,7-bisphosphate + H2O → D-Glycero-D-manno-heptose 1-phosphate + Phosphate + flux forward coupling for R_GMHEPPA + fwd efficiency GMHEPPA_enzyme  (cytosol)
   Genes: gmhB
   MetaNetX MNXR100380

4. D-glycero-D-manno-hepose 1-phosphate adenyltransferase, EC 2.7.7.70
   ATP + D-Glycero-D-manno-heptose 1-phosphate + H+ → ADP-D-glycero-D-manno-heptose + Diphosphate + flux forward coupling for R_GMHEPAT + fwd efficiency GMHEPAT_enzyme  (cytosol)
   Genes: hldE
   Rhea 27465, 27466; KEGG R05644; MetaNetX MNXR100378

5. ADP-D-glycero-D-manno-heptose epimerase, EC 5.1.3.20
   ADP-D-glycero-D-manno-heptose → ADP-L-glycero-D-manno-heptose + flux forward coupling for R_AGMHE + fwd efficiency AGMHE_enzyme  (cytosol)
   Genes: rfaD
   Rhea 17577, 17578; KEGG R05176; MetaNetX MNXR95551

6. Heptosyltransferase IV (LPS core synthesis), EC 2.4.1.56
   ADP-L-glycero-D-manno-heptose + Glucosyl-glucosyl-galactosyl-glucosyl-inner core oligosaccharide lipid A → ADP + Core oligosaccharide lipid A + H+ + flux forward coupling for R_HEPT4 + fwd efficiency HEPT4_enzyme  (cytosol)
   Genes: waaU
   MetaNetX MNXR100607

7. Core oligosaccharide lipid A transport via ABC system (periplasm)
   ATP [cytosol] + Core oligosaccharide lipid A [cytosol] + H2O [cytosol] → ADP [cytosol] + Core oligosaccharide lipid A [periplasm] + H+ [cytosol] + Phosphate [cytosol] + flux forward coupling for R_COLIPAabcpp [cytosol] + fwd efficiency COLIPAabcpp_enzyme [cytosol]
   Genes: msbA
   MetaNetX MNXR96844

8. O16 anitgen (x4) ligase (periplasm)
   Core oligosaccharide lipid A [periplasm] + (O16 antigen)x4 undecaprenyl diphosphate [periplasm] → H+ [periplasm] + (O16 antigen)x4 core oligosaccharide lipid A [periplasm] + Undecaprenyl diphosphate [periplasm] + flux forward coupling for R_O16A4Lpp [cytosol] + fwd efficiency O16A4Lpp_enzyme [cytosol]
   Genes: waaL
   MetaNetX MNXR143257

9. O16 antigen (x4) core oligosaccharide lipid A transport via ABC system (periplasm to extracellular)
   ATP [cytosol] + H2O [cytosol] + (O16 antigen)x4 core oligosaccharide lipid A [periplasm] → ADP [cytosol] + H+ [cytosol] + (O16 antigen)x4 core oligosaccharide lipid A [extracellular space] + Phosphate [cytosol] + flux forward coupling for R_O16A4COLIPAabctex [cytosol] + fwd efficiency O16A4COLIPAabctex_enzyme [cytosol]
   Genes: lptD and lptE and lptC and lptA and lptB and lptF and lptG
   MetaNetX MNXR102075

10. Lipid A core kinase (periplasm)
   Core oligosaccharide lipid A [periplasm] + Undecaprenyl diphosphate [periplasm] → Core oligosaccharide lipid A diphosphate [periplasm] + Undecaprenyl phosphate [periplasm] + fwd efficiency COLIPAKpp_enzyme [cytosol]
   Genes: lpxT
   MetaNetX MNXR96842

11. Core oligosaccharide lipid A diphosphate transport via ABC system (periplasm to extracellular)
   ATP [cytosol] + Core oligosaccharide lipid A diphosphate [periplasm] + H2O [cytosol] → ADP [cytosol] + Core oligosaccharide lipid A diphosphate [extracellular space] + H+ [cytosol] + Phosphate [cytosol] + fwd efficiency COLIPAPabctex_enzyme [cytosol]
   Genes: lptD and lptE and lptC and lptA and lptB and lptF and lptG
   MetaNetX MNXR96843

12. Undecaprenyl phosphate transport (cytoplasm to periplasm)
   Undecaprenyl phosphate [periplasm] → Undecaprenyl phosphate [cytosol] + flux forward coupling for R_UDCPPtppi [cytosol]
   MetaNetX MNXR105045

13. Undecaprenyl phosphate-L-Ara4FN transferase
   Undecaprenyl phosphate + Uridine 5''-diphospho-{beta}-4-deoxy-4-formamido-L-arabinose → Undecaprenyl phosphate-4-amino-4-formyl-L-arabinose + UDP + flux forward coupling for R_UPLA4FNT + fwd efficiency UPLA4FNT_enzyme  (cytosol)
   Genes: arnC
   MetaNetX MNXR105133

14. Undecaprenyl phosphate-L-Ara4FN formylase
   H2O + Undecaprenyl phosphate-4-amino-4-formyl-L-arabinose → Formate + Undecaprenyl phosphate-4-amino-4-deoxy-L-arabinose + flux forward coupling for R_UPLA4FNF + fwd efficiency UPLA4FNF_enzyme  (cytosol)
   Genes: arnD
   MetaNetX MNXR105132

15. Transport (cytoplasm to periplasm)
   Undecaprenyl phosphate-4-amino-4-deoxy-L-arabinose [cytosol] → Undecaprenyl phosphate-4-amino-4-deoxy-L-arabinose [periplasm] + flux forward coupling for R_ULA4Ntppi [cytosol] + fwd efficiency ULA4Ntppi_enzyme [cytosol]
   Genes: arnF and arnE
   MetaNetX MNXR105114

16. 4-amino-4-deoxy-L-arabinotransferase (LPS lipid A modification, periplasmic face of membrane))
   Core oligosaccharide lipid A [periplasm] + Undecaprenyl phosphate-4-amino-4-deoxy-L-arabinose [periplasm] → 4-Amino-4-deoxy-L-arabinose modified core oligosaccharide lipid A [periplasm] + Undecaprenyl phosphate [periplasm] + flux forward coupling for R_LA4NTpp [cytosol] + fwd efficiency LA4NTpp_enzyme [cytosol]
   Genes: arnT
   MetaNetX MNXR100954

17. Arabinose modified core oligosaccharide lipid A transport via ABC system (periplasm to extracellular)
   4-Amino-4-deoxy-L-arabinose modified core oligosaccharide lipid A [periplasm] + ATP [cytosol] + H2O [cytosol] → 4-Amino-4-deoxy-L-arabinose modified core oligosaccharide lipid A [extracellular space] + ADP [cytosol] + H+ [cytosol] + Phosphate [cytosol] + flux forward coupling for R_ACOLIPAabctex [cytosol] + fwd efficiency ACOLIPAabctex_enzyme [cytosol]
   Genes: lptD and lptE and lptC and lptA and lptB and lptF and lptG
   MetaNetX MNXR95378

18. Enterobacterial common antigen (x4) O-antigen ligase (periplasm)
   Core oligosaccharide lipid A [periplasm] + (enterobacterial common antigen)x4 undecaprenyl-diphosphate [periplasm] → (enterobacterial common antigen)x4 core oligosaccharide lipid A [periplasm] + H+ [periplasm] + Undecaprenyl diphosphate [periplasm] + flux forward coupling for R_ECA4OALpp [cytosol] + fwd efficiency ECA4OALpp_enzyme [cytosol]
   Genes: waaL
   MetaNetX MNXR142825

19. Enterobacterial common antigen (x4) core oligosaccharide lipid A transport via ABC system (periplasm to extracellular)
   ATP [cytosol] + (enterobacterial common antigen)x4 core oligosaccharide lipid A [periplasm] + H2O [cytosol] → ADP [cytosol] + (enterobacterial common antigen)x4 core oligosaccharide lipid A [extracellular space] + H+ [cytosol] + Phosphate [cytosol] + flux forward coupling for R_ECA4COLIPAabctex [cytosol] + fwd efficiency ECA4COLIPAabctex_enzyme [cytosol]
   Genes: lptD and lptE and lptC and lptA and lptB and lptF and lptG
   MetaNetX MNXR97871

20. Core oligosaccharide lipid A transport via ABC system (periplasm to extracellular)
   ATP [cytosol] + Core oligosaccharide lipid A [periplasm] + H2O [cytosol] → ADP [cytosol] + Core oligosaccharide lipid A [extracellular space] + H+ [cytosol] + Phosphate [cytosol] + flux forward coupling for R_COLIPAabctex [cytosol] + fwd efficiency COLIPAabctex_enzyme [cytosol]
   Genes: lptD and lptE and lptC and lptA and lptB and lptF and lptG
   MetaNetX MNXR96845

21. Core oligosaccharide lipid A:hexadecanoate transferase (n-C16:0) (extracellular membrane)
   Core oligosaccharide lipid A [extracellular space] + H+ [extracellular space] + Hexadecanoate (n-C16:0) [extracellular space] → H2O [extracellular space] + Hepta-acylated core oligosaccharide lipid A (E. coli) [extracellular space] + flux forward coupling for R_LIPAHT2ex [cytosol] + fwd efficiency LIPAHT2ex_enzyme [cytosol]
   Genes: pagP
   MetaNetX MNXR101078

22. Heptosyltransferase I (LPS core synthesis), EC 2.4
   ADP-L-glycero-D-manno-heptose + KDO(2)-lipid (A) → ADP + H+ + Heptosyl-kdo2-lipidA + flux forward coupling for R_HEPT1 + fwd efficiency HEPT1_enzyme  (cytosol)
   Genes: waaC
   Rhea 28402, 28403; MetaNetX MNXR100602

23. Heptosyltransferase II (LPS core synthesis), EC 2
   ADP-L-glycero-D-manno-heptose + Heptosyl-kdo2-lipidA → ADP + H+ + Heptosyl-heptosyl-kdo2-lipidA + flux forward coupling for R_HEPT2 + fwd efficiency HEPT2_enzyme  (cytosol)
   Genes: waaF
   Rhea 28538, 28539; MetaNetX MNXR100604

24. LPS heptose kinase I (LPS core synthesis)
   ATP + Heptosyl-heptosyl-kdo2-lipidA → ADP + H+ + Phospho-heptosyl-heptosyl-kdo2-lipidA + flux forward coupling for R_HEPK1 + fwd efficiency HEPK1_enzyme  (cytosol)
   Genes: waaP
   MetaNetX MNXR138511

25. Heptosyltransferase III (LPS core synthesis)
   ADP-L-glycero-D-manno-heptose + Phospho-heptosyl-heptosyl-kdo2-lipidA → ADP + H+ + Heptosyl-phospho-heptosyl-heptosyl-kdo2-lipidA + flux forward coupling for R_HEPT3 + fwd efficiency HEPT3_enzyme  (cytosol)
   Genes: waaQ
   MetaNetX MNXR100606

26. LPS heptose kinase II (LPS core synthesis)
   ATP + Heptosyl-phospho-heptosyl-heptosyl-kdo2-lipidA → ADP + H+ + Phospho-heptosyl-phospho-heptosyl-heptosyl-kdo2-lipidA + flux forward coupling for R_HEPK2 + fwd efficiency HEPK2_enzyme  (cytosol)
   Genes: waaY
   MetaNetX MNXR138512

27. 3-deoxy-D-manno-octulosonic acid transferase III (LPS core biosynthesis)
   CMP-3-deoxy-D-manno-octulosonate + Phospho-heptosyl-phospho-heptosyl-heptosyl-kdo2-lipidA → CMP + H+ + Kdo-phospho-heptosyl-phospho-heptosyl-heptosyl-kdo2-lipidA + flux forward coupling for R_MOAT3C + fwd efficiency MOAT3C_enzyme  (cytosol)
   Genes: waaZ
   MetaNetX MNXR101686

28. Rhamnosyltransferase I (LPS core biosynthesis)
   DTDP-L-rhamnose + Kdo-phospho-heptosyl-phospho-heptosyl-heptosyl-kdo2-lipidA → DTDP + H+ + Inner core oligosaccharide lipid A (E coli) + flux forward coupling for R_RHAT1 + fwd efficiency RHAT1_enzyme  (cytosol)
   Genes: waaS
   MetaNetX MNXR104025

29. Glucosyltransferase I (LPS core synthesis)
   Inner core oligosaccharide lipid A (E coli) + UDPglucose → Glucosyl-inner core oligosaccharide lipid A + H+ + UDP + flux forward coupling for R_GLCTR1 + fwd efficiency GLCTR1_enzyme  (cytosol)
   Genes: waaG
   MetaNetX MNXR143137

30. Galactosyltransferase I (LPS core synthesis)
   Glucosyl-inner core oligosaccharide lipid A + UDPglucose → Galactosyl-glucosyl-inner core oligosaccharide lipid A + H+ + UDP + flux forward coupling for R_GALT1 + fwd efficiency GALT1_enzyme  (cytosol)
   Genes: waaB
   MetaNetX MNXR143120

31. Glucosyltransferase II (LPS core synthesis)
   Galactosyl-glucosyl-inner core oligosaccharide lipid A + UDPglucose → Glucosyl-galactosyl-glucosyl-inner core oligosaccharide lipid A + H+ + UDP + flux forward coupling for R_GLCTR2 + fwd efficiency GLCTR2_enzyme  (cytosol)
   Genes: waaO
   MetaNetX MNXR143138

32. Glucosyltransferase III (LPS core synthesis)
   Glucosyl-galactosyl-glucosyl-inner core oligosaccharide lipid A + UDPglucose → Glucosyl-glucosyl-galactosyl-glucosyl-inner core oligosaccharide lipid A + H+ + UDP + flux forward coupling for R_GLCTR3 + fwd efficiency GLCTR3_enzyme  (cytosol)
   Genes: waaJ
   MetaNetX MNXR143139

33. 3-deoxy -D-manno-octulosonic -acid 8-phosphate synthase, EC 2.5.1.55
   D-Arabinose 5-phosphate + H2O + Phosphoenolpyruvate → 3-Deoxy-D-manno-octulosonate 8-phosphate + Phosphate + flux forward coupling for R_KDOPS + fwd efficiency KDOPS_enzyme  (cytosol)
   Genes: kdsA
   Rhea 14053, 14054; KEGG R03254; MetaNetX MNXR141202

34. 3-deoxy-manno-octulosonate-8-phosphatase, EC 3.1.3.45
   H2O + 3-Deoxy-D-manno-octulosonate 8-phosphate → 3-Deoxy-D-manno-2-octulosonate + Phosphate + flux forward coupling for R_KDOPP + fwd efficiency KDOPP_enzyme  (cytosol)
   Genes: kdsC
   Rhea 11500, 11501; MetaNetX MNXR141191

35. 3-deoxy-manno-octulosonate cytidylyltransferase, EC 2.7.7.38
   CTP + 3-Deoxy-D-manno-2-octulosonate → CMP-3-deoxy-D-manno-octulosonate + Diphosphate + flux forward coupling for R_KDOCT2 + fwd efficiency KDOCT2_enzyme  (cytosol)
   Genes: kdsB
   Rhea 23448, 23449; MetaNetX MNXR100932

36. 3-deoxy-D-manno-octulosonic acid transferase, EC 2.4.99.12
   CMP-3-deoxy-D-manno-octulosonate + 2,3,2'3'-Tetrakis(beta-hydroxymyristoyl)-D-glucosaminyl-1,6-beta-D-glucosamine 1,4'-bisphosphate → CMP + H+ + KDO-lipid IV(A) + flux forward coupling for R_MOAT + fwd efficiency MOAT_enzyme  (cytosol)
   Genes: waaA
   Rhea 28066, 28067; KEGG R04658; MetaNetX MNXR101683

37. 3-deoxy-D-manno-octulosonic acid transferase, EC 2.4.99.13
   CMP-3-deoxy-D-manno-octulosonate + KDO-lipid IV(A) → CMP + H+ + KDO(2)-lipid IV(A) + flux forward coupling for R_MOAT2 + fwd efficiency MOAT2_enzyme  (cytosol)
   Genes: waaA
   Rhea 28062, 28063; KEGG R05074, R06285; MetaNetX MNXR101684

38. Endotoxin Synthesis (lauroyl transferase), EC 2.3.1.241
   Dodecanoyl-ACP (n-C12:0ACP) + KDO(2)-lipid IV(A) → Acyl carrier protein + KDO(2)-lipid IV(A) with laurate + fwd efficiency EDTXS1_enzyme  (cytosol)
   Genes: lpxL
   MetaNetX MNXR97899

39. UDP-N-acetylglucosamine acyltransferase, EC 2.3.1.129
   (R)-3-Hydroxytetradecanoyl-[acyl-carrier protein] + UDP-N-acetyl-D-glucosamine + rev efficiency UAGAAT_enzyme ⇌ Acyl carrier protein + UDP-3-O-(3-hydroxytetradecanoyl)-N-acetylglucosamine + fwd efficiency UAGAAT_enzyme  (cytosol)
   Genes: lpxA
   KEGG R04567; MetaNetX MNXR105028

40. UDP-3-O-acetylglucosamine deacetylase, EC 3.5.1.108
   H2O + UDP-3-O-(3-hydroxytetradecanoyl)-N-acetylglucosamine → Acetate + UDP-3-O-(3-hydroxytetradecanoyl)-D-glucosamine + flux forward coupling for R_UHGADA + fwd efficiency UHGADA_enzyme  (cytosol)
   Genes: lpxC
   Rhea 25209, 25210; KEGG R04587; MetaNetX MNXR105110

41. UDP-3-O-(3-hydroxymyristoyl)glucosamine acyltransferase, EC 2.3.1.191
   (R)-3-Hydroxytetradecanoyl-[acyl-carrier protein] + UDP-3-O-(3-hydroxytetradecanoyl)-D-glucosamine → Acyl carrier protein + H+ + UDP-2,3-bis(3-hydroxytetradecanoyl)glucosamine + fwd efficiency U23GAAT_enzyme  (cytosol)
   Genes: lpxD
   KEGG R04550; MetaNetX MNXR105007

42. UDP-sugar hydrolase, EC 3.6.1.54
   H2O + UDP-2,3-bis(3-hydroxytetradecanoyl)glucosamine → 2 H+ + 2,3-Bis(3-hydroxytetradecanoyl)-beta-D-glucosaminyl 1-phosphate + UMP + flux forward coupling for R_USHD + fwd efficiency USHD_enzyme  (cytosol)
   Genes: lpxH
   Rhea 25213, 25214; KEGG R04549; MetaNetX MNXR105170

43. Lipid A disaccaride synthase, EC 2.4.1.182
   2,3-Bis(3-hydroxytetradecanoyl)-beta-D-glucosaminyl 1-phosphate + UDP-2,3-bis(3-hydroxytetradecanoyl)glucosamine → H+ + Lipid A Disaccharide + UDP + flux forward coupling for R_LPADSS + fwd efficiency LPADSS_enzyme  (cytosol)
   Genes: lpxB
   Rhea 22668, 22669; KEGG R04606; MetaNetX MNXR101119

44. Tetraacyldisaccharide 4'kinase, EC 2.7.1.130
   ATP + Lipid A Disaccharide → ADP + H+ + 2,3,2'3'-Tetrakis(beta-hydroxymyristoyl)-D-glucosaminyl-1,6-beta-D-glucosamine 1,4'-bisphosphate + flux forward coupling for R_TDSK + fwd efficiency TDSK_enzyme  (cytosol)
   Genes: lpxK
   Rhea 20700, 20701; KEGG R04657; MetaNetX MNXR104762

45. Endotoxin Synthesis (myristoyl transferase), EC 2.3.1.243
   KDO(2)-lipid IV(A) with laurate + Myristoyl-ACP (n-C14:0ACP) → Acyl carrier protein + KDO(2)-lipid (A) + fwd efficiency EDTXS2_enzyme  (cytosol)
   Genes: lpxM
   MetaNetX MNXR97901

46. Lipid A transport via ABC system (periplasm)
   ATP [cytosol] + H2O [cytosol] + KDO(2)-lipid (A) [cytosol] → ADP [cytosol] + H+ [cytosol] + KDO(2)-lipid (A) [periplasm] + Phosphate [cytosol] + flux forward coupling for R_LIPAabcpp [cytosol] + fwd efficiency LIPAabcpp_enzyme [cytosol]
   Genes: msbA
   Rhea 35251, 35252; MetaNetX MNXR101082

47. Phosphoethanolamine transferase (c-C16:1)
   KDO(2)-lipid (A) [periplasm] + Phosphatidylethanolamine (dihexadec-9enoyl, n-C16:1) [periplasm] → 1,2-Diacyl-sn-glycerol (dihexadec-9-enoyl, n-C16:1) [periplasm] + Phosphoethanolamine KDO(2)-lipid (A) [periplasm] + flux forward coupling for R_PETNT161pp [cytosol] + fwd efficiency PETNT161pp_enzyme [cytosol]
   Genes: eptB
   MetaNetX MNXR102499

48. Phosphoethanolamine lipid A transport via ABC system (periplasm to extracellular)
   ATP [cytosol] + Phosphoethanolamine KDO(2)-lipid (A) [periplasm] + H2O [cytosol] → ADP [cytosol] + Phosphoethanolamine KDO(2)-lipid (A) [extracellular space] + H+ [cytosol] + Phosphate [cytosol] + flux forward coupling for R_ENLIPAabctex [cytosol] + fwd efficiency ENLIPAabctex_enzyme [cytosol]
   Genes: lptD and lptE and lptC and lptA and lptB and lptF and lptG
   MetaNetX MNXR97922

49. Lipid A transport via ABC system (periplasm to extracellular)
   ATP [cytosol] + H2O [cytosol] + KDO(2)-lipid (A) [periplasm] → ADP [cytosol] + H+ [cytosol] + KDO(2)-lipid (A) [extracellular space] + Phosphate [cytosol] + flux forward coupling for R_LIPAabctex [cytosol] + fwd efficiency LIPAabctex_enzyme [cytosol]
   Genes: lptD and lptE and lptC and lptA and lptB and lptF and lptG
   MetaNetX MNXR101083

50. Lipid A:hexadecanoate transferase (n-C16:0) (extracellular membrane)
   H+ [extracellular space] + Hexadecanoate (n-C16:0) [extracellular space] + KDO(2)-lipid (A) [extracellular space] → H2O [extracellular space] + Hepta-acylated KDO(2)-lipid (A) [extracellular space] + flux forward coupling for R_LIPAHTex [cytosol] + fwd efficiency LIPAHTex_enzyme [cytosol]
   Genes: pagP
   MetaNetX MNXR101079

51. Phosphoethanolamine transferase (c-C16:1)
   KDO(2)-lipid (A) [periplasm] + Phosphatidylethanolamine (dioctadec-11-enoyl, n-C18:1) [periplasm] → 1,2-Diacyl-sn-glycerol (dioctadec-11-enoyl, n-C18:1) [periplasm] + Phosphoethanolamine KDO(2)-lipid (A) [periplasm] + flux forward coupling for R_PETNT181pp [cytosol] + fwd efficiency PETNT181pp_enzyme [cytosol]
   Genes: eptB
   MetaNetX MNXR102500

52. Endotoxin Synthesis (palmitoleoyl ACP)
   Cis-hexadec-9-enoyl-[acyl-carrier protein] (n-C16:1) + KDO(2)-lipid IV(A) → Acyl carrier protein + KDO(2)-lipid IV(A) with palmitoleoyl + fwd efficiency EDTXS3_enzyme  (cytosol)
   Genes: lpxP
   MetaNetX MNXR97903

53. Endotoxin Synthesis (myristoyl transferase)
   KDO(2)-lipid IV(A) with palmitoleoyl + Myristoyl-ACP (n-C14:0ACP) → Acyl carrier protein + Cold adapted KDO(2)-lipid (A) + fwd efficiency EDTXS4_enzyme  (cytosol)
   Genes: lpxM
   MetaNetX MNXR97904

54. Lipid (cold) A transport via ABC system (periplasm)
   ATP [cytosol] + H2O [cytosol] + Cold adapted KDO(2)-lipid (A) [cytosol] → ADP [cytosol] + H+ [cytosol] + Cold adapted KDO(2)-lipid (A) [periplasm] + Phosphate [cytosol] + flux forward coupling for R_LIPACabcpp [cytosol] + fwd efficiency LIPACabcpp_enzyme [cytosol]
   Genes: msbA
   MetaNetX MNXR101077

55. Cold lipid A transport via ABC system (periplasm to extracellular)
   ATP [cytosol] + H2O [cytosol] + Cold adapted KDO(2)-lipid (A) [periplasm] → ADP [cytosol] + H+ [cytosol] + Cold adapted KDO(2)-lipid (A) [extracellular space] + Phosphate [cytosol] + flux forward coupling for R_CLIPAabctex [cytosol] + fwd efficiency CLIPAabctex_enzyme [cytosol]
   Genes: lptD and lptE and lptC and lptA and lptB and lptF and lptG
   MetaNetX MNXR96766

56. Enterobacterial common antigen transferase (flippase, cytoplasm to periplasm)
   Undecaprenyl-diphospho N-acetylglucosamine-N-acetylmannosaminuronate-N-acetamido-4,6-dideoxy-D-galactose [cytosol] → Undecaprenyl-diphospho N-acetylglucosamine-N-acetylmannosaminuronate-N-acetamido-4,6-dideoxy-D-galactose [periplasm] + flux forward coupling for R_ECAtpp [cytosol] + fwd efficiency ECAtpp_enzyme [cytosol]
   Genes: wzxE
   MetaNetX MNXR97878

57. Enterobacterial common antigen polymerase (periplasm)
   2 Undecaprenyl-diphospho N-acetylglucosamine-N-acetylmannosaminuronate-N-acetamido-4,6-dideoxy-D-galactose [periplasm] → (enterobacterial common antigen)x2 undecaprenyl-diphosphate [periplasm] + H+ [periplasm] + Undecaprenyl diphosphate [periplasm] + flux forward coupling for R_ECAP1pp [cytosol] + fwd efficiency ECAP1pp_enzyme [cytosol]
   Genes: wzzE and wzyE
   MetaNetX MNXR97874

58. Enterobacterial common antigen polymerase (periplasm)
   (enterobacterial common antigen)x2 undecaprenyl-diphosphate [periplasm] + Undecaprenyl-diphospho N-acetylglucosamine-N-acetylmannosaminuronate-N-acetamido-4,6-dideoxy-D-galactose [periplasm] → (enterobacterial common antigen)x3 undecaprenyl-diphosphate [periplasm] + H+ [periplasm] + Undecaprenyl diphosphate [periplasm] + flux forward coupling for R_ECAP2pp [cytosol] + fwd efficiency ECAP2pp_enzyme [cytosol]
   Genes: wzzE and wzyE
   MetaNetX MNXR142826

59. Enterobacterial common antigen polymerase (periplasm)
   (enterobacterial common antigen)x3 undecaprenyl-diphosphate [periplasm] + Undecaprenyl-diphospho N-acetylglucosamine-N-acetylmannosaminuronate-N-acetamido-4,6-dideoxy-D-galactose [periplasm] → (enterobacterial common antigen)x4 undecaprenyl-diphosphate [periplasm] + H+ [periplasm] + Undecaprenyl diphosphate [periplasm] + flux forward coupling for R_ECAP3pp [cytosol] + fwd efficiency ECAP3pp_enzyme [cytosol]
   Genes: wzzE and wzyE
   MetaNetX MNXR142827

60. Rhamanosyl-N-acetylglucosamyl-undecaprenyl diphosphate O-acetyltransferase (LPS O16 antigen biosynthesis)
   Acetyl-CoA + Rhamanosyl-N-acetylglucosamyl-undecaprenyl diphosphate → O-acetyl-rhamanosyl-N-acetylglucosamyl-undecaprenyl diphosphate + CoA + flux forward coupling for R_O16AT + fwd efficiency O16AT_enzyme  (cytosol)
   Genes: wbbJ
   MetaNetX MNXR102081

61. Glucosyltransferase I (LPS O16 antigen biosynthesis)
   O-acetyl-rhamanosyl-N-acetylglucosamyl-undecaprenyl diphosphate + UDPglucose → Glucosyl-O-acetyl-rhamanosyl-N-acetylglucosamyl-undecaprenyl diphosphate + H+ + UDP + flux forward coupling for R_O16GLCT1 + fwd efficiency O16GLCT1_enzyme  (cytosol)
   Genes: wbbK
   MetaNetX MNXR143258

62. Galactofuranosyltransferase (LPS O16 antigen biosynthesis)
   Glucosyl-O-acetyl-rhamanosyl-N-acetylglucosamyl-undecaprenyl diphosphate + UDP-D-galacto-1,4-furanose → Galactofuranosyl-glucosyl-O-acetyl-rhamanosyl-N-acetylglucosamyl-undecaprenyl diphosphate + H+ + UDP + flux forward coupling for R_O16GALFT + fwd efficiency O16GALFT_enzyme  (cytosol)
   Genes: wbbI
   MetaNetX MNXR102085

63. Glucosyltransferase II (LPS O16 antigen biosynthesis)
   Galactofuranosyl-glucosyl-O-acetyl-rhamanosyl-N-acetylglucosamyl-undecaprenyl diphosphate + UDPglucose → H+ + O16 antigen undecaprenyl diphosphate + UDP + flux forward coupling for R_O16GLCT2  (cytosol)
   MetaNetX MNXR143259

64. O16 antigen (flippase, cytoplasm to periplasm)
   O16 antigen undecaprenyl diphosphate [cytosol] → O16 antigen undecaprenyl diphosphate [periplasm] + flux forward coupling for R_O16AUNDtpp [cytosol] + fwd efficiency O16AUNDtpp_enzyme [cytosol]
   Genes: rfbX
   MetaNetX MNXR102082

65. O16 antigen polymerase (periplasm)
   (O16 antigen)x2 undecaprenyl diphosphate [periplasm] + O16 antigen undecaprenyl diphosphate [periplasm] → H+ [periplasm] + (O16 antigen)x3 undecaprenyl diphosphate [periplasm] + Undecaprenyl diphosphate [periplasm] + flux forward coupling for R_O16AP2pp [cytosol] + fwd efficiency O16AP2pp_enzyme [cytosol]
   Genes: wzzB and wbbH
   MetaNetX MNXR138661

66. O16 antigen polymerase (periplasm)
   (O16 antigen)x3 undecaprenyl diphosphate [periplasm] + O16 antigen undecaprenyl diphosphate [periplasm] → H+ [periplasm] + (O16 antigen)x4 undecaprenyl diphosphate [periplasm] + Undecaprenyl diphosphate [periplasm] + flux forward coupling for R_O16AP3pp [cytosol] + fwd efficiency O16AP3pp_enzyme [cytosol]
   Genes: wzzB and wbbH
   MetaNetX MNXR138662

67. O16 antigen polymerase (periplasm)
   2 O16 antigen undecaprenyl diphosphate [periplasm] → H+ [periplasm] + (O16 antigen)x2 undecaprenyl diphosphate [periplasm] + Undecaprenyl diphosphate [periplasm] + flux forward coupling for R_O16AP1pp [cytosol] + fwd efficiency O16AP1pp_enzyme [cytosol]
   Genes: wzzB and wbbH
   MetaNetX MNXR102078

68. UDP-glucuronate C-4'' decarboxylase, EC 1.1.1.305
   NAD+ + UDP-D-glucuronate → CO2 + NADH + UDP-4-keto-pyranose + flux forward coupling for R_UDPGDC + fwd efficiency UDPGDC_enzyme  (cytosol)
   Genes: arnA
   Rhea 24702, 24703; KEGG R07658; MetaNetX MNXR105064

69. UDP-4''-ketopentose:UDP-4-amino-4-deoxy-L-arabinose aminotransferase, EC 2.6.1.87
   L-Glutamate + UDP-4-keto-pyranose → 2-Oxoglutarate + Uridine 5''-diphospho-{beta}-4-deoxy-4-amino-L-arabinose + flux forward coupling for R_UDPKAAT + fwd efficiency UDPKAAT_enzyme  (cytosol)
   Genes: arnB
   Rhea 24710, 24711; KEGG R07659; MetaNetX MNXR105074

70. UDP-4''-ketopentose:UDP-4-amino-4-deoxy-L-arabinose aminotransferase (rev), EC 2.6.1.87
   2-Oxoglutarate + Uridine 5''-diphospho-{beta}-4-deoxy-4-amino-L-arabinose → L-Glutamate + UDP-4-keto-pyranose + flux reverse coupling for R_UDPKAAT + rev efficiency UDPKAAT_enzyme  (cytosol)
   Genes: arnB
   Rhea 24710, 24711; KEGG R07659; MetaNetX MNXR105074

71. UDP-L-Ara4N formyltransferase, EC 2.1.2.13
   10-Formyltetrahydrofolate + Uridine 5''-diphospho-{beta}-4-deoxy-4-amino-L-arabinose → H+ + 5,6,7,8-Tetrahydrofolate + Uridine 5''-diphospho-{beta}-4-deoxy-4-formamido-L-arabinose + flux forward coupling for R_ULA4NFT + fwd efficiency ULA4NFT_enzyme  (cytosol)
   Genes: arnA
   Rhea 24706, 24707; KEGG R07660; MetaNetX MNXR105113

72. KDO(2)-lipid IV A transport via ABC system (periplasm to extracellular)
   ATP [cytosol] + H2O [cytosol] + KDO(2)-lipid IV(A) [periplasm] → ADP [cytosol] + H+ [cytosol] + KDO(2)-lipid IV(A) [extracellular space] + Phosphate [cytosol] + flux forward coupling for R_K2L4Aabctex [cytosol] + fwd efficiency K2L4Aabctex_enzyme [cytosol]
   Genes: lptD and lptE and lptC and lptA and lptB and lptF and lptG
   MetaNetX MNXR100900

73. 3-hydroxybenzoyl-CoA thioesterase
   3-hydroxybenzoyl-CoA + H2O → 3-Hydroxybenzoate + CoA + flux forward coupling for R_3HBZCT + fwd efficiency 3HBZCT_enzyme  (cytosol)
   Genes: entH